Terpenoid backbone biosynthesis in Kocuria palustris PEL
Subsystem of AGORA2 Kocuria palustris PEL, a genome-scale metabolic model of Kocuria palustris PEL, version 2.01. It holds 17 reactions and 9 genes.
Reactions are grouped by the subsystem they have in other AGORA2 strains.

1. 1-deoxy-D-xylulose 5-phosphate synthase, EC 4.1.3.37
   Glyceraldehyde 3-phosphate + H+ + Pyruvate → CO2 + 1-deoxy-D-xylulose 5-phosphate  (cytoplasm)
   Genes: 1236550.3.1959.peg

2. 1-deoxy-D-xylulose reductoisomerase, reversible, EC 1.1.1.267
   1-deoxy-D-xylulose 5-phosphate + H+ + NADPH ⇌ 2-C-methyl-D-erythritol 4-phosphate + NADP+  (cytoplasm)
   Genes: g.25806.CDS.1194

3. 2-C-methyl-D-erythritol 4-phosphate cytidylyltransferase, EC 2.7.7.60
   2-C-methyl-D-erythritol 4-phosphate + CTP + H+ → 4-(cytidine 5-diphospho)-2-C-methyl-D-erythritol + Diphosphate  (cytoplasm)
   Genes: g.25806.CDS.1956

4. 4-(cytidine 5-diphospho)-2-C-methyl-D-erythritol kinase, EC 2.7.1.148
   4-(cytidine 5-diphospho)-2-C-methyl-D-erythritol + ATP → 2-phospho-4-(cytidine 5-diphospho)-2-C-methyl-D-erythritol + ADP + H+  (cytoplasm)
   Genes: g.25806.CDS.662

5. 2-C-methyl-D-erythritol 2,4-cyclodiphosphate synthase, EC 4.6.1.12
   2-phospho-4-(cytidine 5-diphospho)-2-C-methyl-D-erythritol → 2-C-methyl-D-erythritol 2,4-cyclodiphosphate + CMP  (cytoplasm)
   Genes: g.25806.CDS.1626

6. 2C-methyl-D-erythritol 2,4 cyclodiphosphate dehydratase, EC 1.17.7.1
   2-C-methyl-D-erythritol 2,4-cyclodiphosphate + NADH → 1-hydroxy-2-methyl-2-(E)-butenyl 4-diphosphate + H2O + NAD+  (cytoplasm)
   Genes: g.25806.CDS.1574

7. 1-hydroxy-2-methyl-2-(E)-butenyl 4-diphosphate reductase (dmpp), EC 1.17.1.2
   1-hydroxy-2-methyl-2-(E)-butenyl 4-diphosphate + H+ + NADH → Dimethylallyl diphosphate + H2O + NAD+  (cytoplasm)
   Genes: g.25806.CDS.2309

8. 4-hydroxy-3-methylbut-2-enyl diphosphate reductase (NADP), reversible, EC 1.17.1.2
   1-hydroxy-2-methyl-2-(E)-butenyl 4-diphosphate + H+ + NADPH ⇌ Dimethylallyl diphosphate + H2O + NADP+  (cytoplasm)
   Genes: g.25806.CDS.2309

9. 1-hydroxy-2-methyl-2-(E)-butenyl 4-diphosphate reductase (ipdp), EC 1.17.1.2
   1-hydroxy-2-methyl-2-(E)-butenyl 4-diphosphate + H+ + NADH → H2O + Isopentenyl diphosphate + NAD+  (cytoplasm)
   Genes: g.25806.CDS.2309

10. geranylgeranyltranstransferase, EC 2.5.1.81
   2-trans,6-trans,10-trans-geranylgeranyl diphosphate(3-) + Isopentenyl diphosphate → all-trans-Pentaprenyl diphosphate + Diphosphate  (cytoplasm)
   Genes: g.25806.CDS.1484

11. trans-pentaprenyltranstransferase, EC 2.5.1.90
   Isopentenyl diphosphate + all-trans-Pentaprenyl diphosphate → all-trans-Hexaprenyl diphosphate + Diphosphate  (cytoplasm)
   Genes: g.25806.CDS.1484

12. trans-hexaprenyltranstransferase, EC 2.5.1.30
   all-trans-Hexaprenyl diphosphate + Isopentenyl diphosphate → all-trans-Heptaprenyl diphosphate + Diphosphate  (cytoplasm)
   Genes: g.25806.CDS.1484

13. all-trans-Heptaprenyltransferase, EC 2.5.1.90
   all-trans-Heptaprenyl diphosphate + Isopentenyl diphosphate → all-trans-Octaprenyl diphosphate + Diphosphate  (cytoplasm)
   Genes: g.25806.CDS.1484

14. isopentenyl-diphosphateNAD(P)+ oxidoreductase, EC 1.17.1.2
   1-hydroxy-2-methyl-2-(E)-butenyl 4-diphosphate + H+ + NADPH → H2O + Isopentenyl diphosphate + NADP+  (cytoplasm)
   Genes: g.25806.CDS.2309

15. geranylgeranyltransferase, EC 2.5.1.32
   2 2-trans,6-trans,10-trans-geranylgeranyl diphosphate(3-) ⇌ Prephytoene diphosphate + Diphosphate  (cytoplasm)
   Genes: g.25806.CDS.1108

16. geranylgeranyltransferase, EC 2.5.1.32
   Prephytoene diphosphate ⇌ Phytoene + Diphosphate  (cytoplasm)
   Genes: g.25806.CDS.1108

17. geranylgeranyltransferase, EC 2.5.1.32
   Prephytoene diphosphate ⇌ 15-cis-Phytoene + Diphosphate  (cytoplasm)
   Genes: g.25806.CDS.1108